Pantothenate and CoA biosynthesis in Staphylococcus saprophyticus
Subsystem of 29385.324 (emmamglass/PATHGENN), a genome-scale metabolic model of Staphylococcus saprophyticus. It holds 15 reactions and 17 genes.
The model file names no subsystems; reactions are grouped by the subsystem or pathway that their identifiers have in BiGG, VMH, KEGG or MetaCyc, so a group may be only a fragment of its pathway.
Identifiers like ssp:SSP0755 are KEGG genes, often of other species, which seem to stand in for this genome's matching genes.

reaction | equation | compartment | EC | gene rule | PMID
ATP:pantothenate 4'-phosphotransferase | Pantetheine + ATP ⇌ Phosphopantetheine + ADP + H+ | cytosol | 2.7.1.33, 2.7.1.34 | ssp:SSP0755 | -
Pantetheine-Phosphate Adenylyltransferase | ATP + Phosphopantetheine → PPi + Dephospho-CoA | cytosol | 2.7.7.3 | ssp:SSP1663 | -
Dephospho-Coa Kinase | ATP + Dephospho-CoA → ADP + CoA + H+ | cytosol | 2.7.1.24 | amyb:BKN51_18170 or ssp:SSP1077 | -
Dephospho-CoA nucleotidohydrolase | H2O + Dephospho-CoA ⇌ AMP + 2 H+ + Phosphopantetheine | cytosol | 3.6.1.9 | cug:C1N91_03625 | -
ATP:pantothenate 4'-phosphotransferase | N-Pantothenoylcysteine + ATP ⇌ (R)-4'-Phosphopantothenoyl-L-cysteine + ADP + H+ | cytosol | 2.7.1.33 | ssp:SSP0755 | -
N-[(R)-4'-Phosphopantothenoyl]-L-cysteine carboxy-lyase | (R)-4'-Phosphopantothenoyl-L-cysteine + H+ → CO2 + Phosphopantetheine | cytosol | 4.1.1.36 | ssp:SSP1560 | -
CoA:apo-[acyl-carrier-protein] pantetheinephosphotransferase | apo-ACP + CoA ⇌ Adenosine 3-5-bisphosphate + ACP | cytosol | 2.7.8.-, 2.7.8.7 | ssp:SSP0806 | -
(R)-Pantoate:NADP+ 2-oxidoreductase | Pantoate + NADP ⇌ 2-Dehydropantoate + NADPH + H+ | cytosol | 1.1.1.169 | seqo:SE1039_23980 or ssp:SSP0246 or ssp:SSP0153 | -
3-CH3-2-OXOBUTANOATE-OH-CH3-XFER-RXN | H2O + 3-Methyl-2-oxobutanoate + 5-10-Methylenetetrahydrofolate ⇌ Tetrahydrofolate + 2-Dehydropantoate | cytosol | 2.1.2.11 | ssp:SSP0154 | -
Acetolactate Synthase | 2 Pyruvate + H+ → ALCTT + CO2 | cytosol | 2.2.1.6 | ssp:SSP0824 or ssp:SSP0082 or ssp:SSP0823 | -
2,3-Dihydroxy-3-Methylbutanoate:Nadp+ Oxidoreductase (Isomerizing) | NADPH + H+ + ALCTT ⇌ NADP + 2,3-Dihydroxy-isovalerate | cytosol | 1.1.1.86 | ssp:SSP0822 | -
2,3-Dihydroxy-3-methylbutanoate hydro-lyase | 2,3-Dihydroxy-isovalerate → H2O + 3-Methyl-2-oxobutanoate | cytosol | 4.2.1.9 | ssp:SSP0825 or ssp:SSP2293 | -
ATP:pantothenate 4-phosphotransferase | H2O [cytosol] + ATP [cytosol] + PAN [extracellular] → ADP [cytosol] + Phosphate [cytosol] + H+ [cytosol] + PAN [cytosol] | several | - | - | -
ATP:pantothenate 4'-phosphotransferase | PAN + ATP ⇌ 4-phosphopantothenate + ADP + H+ | cytosol | 2.7.1.33 | ssp:SSP0755 | -
(R)-4'-Phosphopantothenate:L-Cysteine Ligase | 4-phosphopantothenate + CTP + L-Cysteine → PPi + CMP + 2 H+ + (R)-4'-Phosphopantothenoyl-L-cysteine | cytosol | 6.3.2.5 | ssp:SSP1560 | -

Genes: ssp:SSP0755, ssp:SSP0806, ssp:SSP0825, ssp:SSP2293, seqo:SE1039_23980, ssp:SSP0246, ssp:SSP0153, ssp:SSP1663, amyb:BKN51_18170, ssp:SSP1077, ssp:SSP0824, ssp:SSP0082, ssp:SSP0823, ssp:SSP0154, ssp:SSP1560, ssp:SSP0822, cug:C1N91_03625